GCA_000026225.1 (dienerlab/2026_strain_course): palmitoleate biosynthesis II (plants and bacteria)
Organism: an organism or community that the file does not name
5 reactions and 3 genes.

1. Dodecanoyl-[acyl-carrier-protein] hydrolase (rxn06556_c0), EC 3.1.2.14
   H2O + Dodecanoyl-ACP -> H+ + ACP + ddca  (cytosol)
   Genes: CU928158_2_3272 or CU928158_2_492 or CU928158_2_505

2. fatty-acyl-ACP hydrolase (rxn08433_c0), EC 3.1.2.14
   H2O + Decanoyl-ACP -> H+ + ACP + Decanoate  (cytosol)
   Genes: CU928158_2_505

3. fatty-acyl-ACP hydrolase (rxn08434_c0), EC 3.1.2.14
   H2O + Myristoyl-ACP -> H+ + ACP + Myristic acid  (cytosol)
   Genes: CU928158_2_505

4. fatty-acyl-ACP hydrolase (rxn08438_c0), EC 3.1.2.14
   H2O + Octanoyl-ACP -> H+ + ACP + octanoate  (cytosol)
   Genes: CU928158_2_505

5. fatty-acyl-ACP hydrolase (rxn09456_c0), EC 3.1.2.14
   H2O + Octadecanoyl-ACP -> H+ + ACP + ocdca  (cytosol)
   Genes: CU928158_2_505

Genes: CU928158_2_3272, CU928158_2_492, CU928158_2_505